AGORA2 Streptococcus thermophilus MN ZLW 002: Pyruvate metabolism
Organism: Streptococcus thermophilus MN ZLW 002
15 reactions and 35 genes.

1. aldehyde dehydrogenase (aminoacetaldehyde, nad[c]) (AACGLYDH), EC 1.2.1.3
   Aminoacetaldehyde + H2O + NAD+ ⇌ Glycine + 2 H+ + NADH  (cytosol)
   Genes: WP_014622017.1 or WP_014608758.1 or WP_014727733.1

2. acetaldehyde dehydrogenase (acetylating) (ACALD), EC 1.2.1.10
   Acetaldehyde + CoA + NAD+ ⇌ Acetyl-CoA + H+ + NADH  (cytosol)
   Genes: Y1U_RS08960 or Y1U_RS08940 or Y1U_RS08955 or Y1U_RS08950 or Y1U_RS08945

3. Acetyl-CoA:carbon-dioxide ligase (ADP-forming) (ACCOACL), EC 6.4.1.2
   Acetyl-CoA + Carboxybiotin-carboxyl-carrier protein → Holocarboxylase (biotin covalent bound to Lys residue of apoC) + Malonyl-CoA  (cytosol)
   Genes: Y1U_RS02050 and Y1U_RS02055

4. phosphotransacetylase (PTAr), EC 2.3.1.8
   Acetyl-CoA + phosphate ⇌ Acetyl phosphate + CoA  (cytosol)
   Genes: Y1U_RS06920 or WP_011227420.1

5. acetate kinase (ACKr), EC 2.7.2.1
   Acetate + ATP ⇌ Acetyl phosphate + ADP  (cytosol)
   Genes: WP_002951495.1 or WP_014608740.1 or Y1U_RS08830

6. (R)-Acetoin racemase (ACTNR)
   (R)-Acetoin ⇌ (S)-Acetoin  (cytosol)
   Genes: rpe or Y1U_RS08520

7. alcohol dehydrogenase (glycerol) (ALCD19), EC 1.1.1.1
   D-Glyceraldehyde + H+ + NADH ⇌ Glycerol + NAD+  (cytosol)
   Genes: Y1U_RS08955 or WP_014727524.1 or Y1U_RS08940 or WP_014622018.1 or Y1U_RS08945 or Y1U_RS08950 or Y1U_RS04905 or Y1U_RS05090 or Y1U_RS08960 or WP_041827788.1

8. L-Lactate dehydrogenase, irreversible (L_LACD)
   2 Ferricytochrome c + L-lactate → 2 Ferrocytochrome C + 2 H+ + Pyruvate  (cytosol)
   Genes: H0506_RS05880 or Y1U_RS06130 or Y1U_RS03275 or WP_011680946.1

9. 2-aceto-2-hydroxybutanoate synthase (ACHBS), EC 2.2.1.6
   2-Oxobutanoate + H+ + Pyruvate → (S)-2-Aceto-2-hydroxybutanoate + CO2  (cytosol)
   Genes: WP_014727515.1 or WP_014727730.1

10. pyruvate formate lyase (PFL), EC 2.3.1.54
   CoA + Pyruvate → Acetyl-CoA + Formate  (cytosol)
   Genes: Y1U_RS07880 or Y1U_RS07795

11. L-Lactate dehydrogenase (ubiquinone) (L_LACD2), EC 1.1.2.3
   L-lactate + Ubiquinone-8 → Pyruvate + Ubiquinol-8  (cytosol)
   Genes: Y1U_RS06130 or H0506_RS05880 or WP_011680946.1 or Y1U_RS03275

12. L-Lactate dehydrogenase (menaquinone) (L_LACD3), EC 1.1.2.3
   L-lactate + Menaquinone 8 → Menaquinol 8 + Pyruvate  (cytosol)
   Genes: Y1U_RS06130 or H0506_RS05880 or WP_011680946.1 or Y1U_RS03275

13. phosphoenolpyruvate carboxylase, reversible (PPCr), EC 4.1.1.31
   H+ + Oxaloacetate + phosphate ⇌ CO2 + H2O + Phosphoenolpyruvate  (cytosol)
   Genes: WP_014727411.1 or Y1U_RS03595

14. Hydroxyacylglutathione Hydrolase (GLYOX), EC 3.1.2.6
   H2O + (R)-S-lactoylglutathionate(1-) → Reduced glutathione + H+ + D-lactate  (cytosol)
   Genes: Y1U_RS05345

15. Lactoylglutathione Lyase (LGTHL), EC 4.4.1.5
   Reduced glutathione + methylglyoxal → (R)-S-lactoylglutathionate(1-)  (cytosol)
   Genes: WP_014727653.1 or Y1U_RS07265